# Biosynthesis of amino acids - Capnocytophaga ochracea
KEGG pathway coc01230
Organism: Capnocytophaga ochracea (Prokaryotes > Bacteria > Bacteroidota > Capnocytophaga)
Derived from the reference map by orthology, which does not show that the pathway is active here.
Only part of this genome's gene assignments is listed here.
Class: Pathway map

This map presents a modular architecture of the biosynthesis pathways of twenty amino acids, which may be viewed as consisting of the core part and its extensions. The core part is the KEGG module for conversion of three-carbon compounds from glyceraldehyde-3P to pyruvate, together with the pathways around serine and glycine. This KEGG module is the most conserved one in the KEGG MODULE database and is found in almost all the completely sequenced genomes. The extensions are the pathways containing the reaction modules RM001, RM033, RM032, and RM002 for biosynthesis of branched-chain amino acids (left) and basic amino acids (bottom), and the pathways for biosynthesis of histidine and aromatic amino acids (top right). It is interesting to note that the so-called essential amino acids that cannot be synthesized in human and other organisms generally appear in these extensions. Furthermore, the bottom extension of basic amino acids appears to be most divergent containing multiple pathways for lysine biosynthesis and multiple gene sets for arginine biosynthesis.

## Glycolysis, core module involving three-carbon compounds (module M00002, complete in this genome)
1. Glycerone phosphate <=> D-Glyceraldehyde 3-phosphate. D-Glyceraldehyde 3-phosphate <=> Glycerone phosphate (R01015, EC 5.3.1.1). Catalysed by triosephosphate isomerase (TIM): Coch_0100.
2. D-Glyceraldehyde 3-phosphate <=> 3-Phospho-D-glyceroyl phosphate. D-Glyceraldehyde 3-phosphate + Orthophosphate + NAD+ <=> 3-Phospho-D-glyceroyl phosphate + NADH + H+ (R01061, EC 1.2.1.12). Catalysed by glyceraldehyde 3-phosphate dehydrogenase (phosphorylating): Coch_1625.
3. 3-Phospho-D-glyceroyl phosphate <=> 3-Phospho-D-glycerate. ATP + 3-Phospho-D-glycerate <=> ADP + 3-Phospho-D-glyceroyl phosphate (R01512, EC 2.7.2.3). Catalysed by phosphoglycerate kinase: Coch_1324.
4. 3-Phospho-D-glycerate <=> 2-Phospho-D-glycerate. 2-Phospho-D-glycerate <=> 3-Phospho-D-glycerate (R01518, EC 5.4.2.11). Catalysed by 2,3-bisphosphoglycerate-dependent phosphoglycerate mutase: Coch_2111.
5. 2-Phospho-D-glycerate <=> Phosphoenolpyruvate. 2-Phospho-D-glycerate <=> Phosphoenolpyruvate + H2O (R00658, EC 4.2.1.11). Catalysed by enolase 1/2/3: Coch_0277.
6. Phosphoenolpyruvate => Pyruvate. ATP + Pyruvate <=> ADP + Phosphoenolpyruvate (R00200, EC 2.7.1.40). Catalysed by pyruvate kinase: Coch_1063.

## Pentose phosphate pathway, non-oxidative phase, fructose-6P => ribose-5P (module M00007, complete in this genome)
1. D-Fructose 6-phosphate + D-Glyceraldehyde 3-phosphate <=> D-Erythrose 4-phosphate + D-Xylulose 5-phosphate (R01067, EC 2.2.1.1). Catalysed by transketolase: Coch_2019.
2. D-Erythrose 4-phosphate + D-Fructose 6-phosphate <=> Sedoheptulose 7-phosphate + D-Glyceraldehyde 3-phosphate. Sedoheptulose 7-phosphate + D-Glyceraldehyde 3-phosphate <=> D-Erythrose 4-phosphate + D-Fructose 6-phosphate (R08575, EC 2.2.1.2). Catalysed by transaldolase: Coch_0499.
3. Sedoheptulose 7-phosphate + D-Glyceraldehyde 3-phosphate <=> D-Ribose 5-phosphate + D-Xylulose 5-phosphate (R01641, EC 2.2.1.1). Catalysed by transketolase: Coch_2019.
4. D-Xylulose 5-phosphate <=> D-Ribulose 5-phosphate. D-Ribulose 5-phosphate <=> D-Xylulose 5-phosphate (R01529, EC 5.1.3.1). Catalysed by ribulose-phosphate 3-epimerase: Coch_0333.
5. D-Ribulose 5-phosphate <=> D-Ribose 5-phosphate. D-Ribose 5-phosphate <=> D-Ribulose 5-phosphate (R01056, EC 5.3.1.6). Catalysed by ribose 5-phosphate isomerase B: Coch_0792.

## Citrate cycle, first carbon oxidation, oxaloacetate => 2-oxoglutarate (module M00010, complete in this genome)
1. Oxaloacetate + Acetyl-CoA => Citrate. Citrate + CoA <=> Acetyl-CoA + H2O + Oxaloacetate (R00351, EC 2.3.3.1). Catalysed by citrate synthase: Coch_0969.
2. Citrate => Isocitrate. Citrate <=> cis-Aconitate + H2O (R01325, EC 4.2.1.3). Catalysed by aconitate hydratase A / 2-methylisocitrate dehydratase: Coch_0971. Then: Isocitrate <=> cis-Aconitate + H2O (R01900, EC 4.2.1.3). Catalysed by aconitate hydratase A / 2-methylisocitrate dehydratase: Coch_0971. Alternatively: Citrate <=> Isocitrate (R01324, EC 4.2.1.3). Catalysed by aconitate hydratase A / 2-methylisocitrate dehydratase: Coch_0971.
3. Isocitrate => 2-Oxoglutarate. Isocitrate + NADP+ <=> Oxalosuccinate + NADPH + H+ (R01899, EC 1.1.1.42). Catalysed by isocitrate dehydrogenase: Coch_0970. Then: Oxalosuccinate <=> 2-Oxoglutarate + CO2 (R00268, EC 1.1.1.42). Catalysed by isocitrate dehydrogenase: Coch_0970. Alternatively: Isocitrate + NADP+ <=> 2-Oxoglutarate + CO2 + NADPH + H+ (R00267, EC 1.1.1.42). Catalysed by isocitrate dehydrogenase: Coch_0970.

## Cysteine biosynthesis, serine => cysteine (module M00021, complete in this genome)
1. L-Serine => O-Acetyl-L-serine. L-Serine + Acetyl-CoA <=> O-Acetyl-L-serine + CoA (R00586, EC 2.3.1.30). Catalysed by serine O-acetyltransferase: Coch_1821.
2. O-Acetyl-L-serine + Hydrogen sulfide => L-Cysteine. O-Acetyl-L-serine + Hydrogen sulfide <=> L-Cysteine + Acetate (R00897, EC 2.5.1.47). Catalysed by cysteine synthase: Coch_1822.

## Lysine biosynthesis, succinyl-DAP pathway, aspartate => lysine (module M00016, partly present)
1. L-Aspartate => 4-Phospho-L-aspartate. ATP + L-Aspartate <=> ADP + 4-Phospho-L-aspartate (R00480, EC 2.7.2.4). Catalysed by aspartate kinase: Coch_0283; bifunctional aspartokinase / homoserine dehydrogenase 1: Coch_0411.
2. 4-Phospho-L-aspartate => L-Aspartate 4-semialdehyde. L-Aspartate 4-semialdehyde + Orthophosphate + NADP+ <=> 4-Phospho-L-aspartate + NADPH + H+ (R02291, EC 1.2.1.11). Catalysed by aspartate-semialdehyde dehydrogenase: Coch_1863.
3. L-Aspartate 4-semialdehyde => (2S,4S)-4-Hydroxy-2,3,4,5-tetrahydrodipicolinate. L-Aspartate 4-semialdehyde + Pyruvate <=> (2S,4S)-4-Hydroxy-2,3,4,5-tetrahydrodipicolinate + H2O (R10147, EC 4.3.3.7). Catalysed by 4-hydroxy-tetrahydrodipicolinate synthase: Coch_1790.
4. (2S,4S)-4-Hydroxy-2,3,4,5-tetrahydrodipicolinate => 2,3,4,5-Tetrahydrodipicolinate. 2,3,4,5-Tetrahydrodipicolinate + NAD+ + H2O <=> (2S,4S)-4-Hydroxy-2,3,4,5-tetrahydrodipicolinate + NADH + H+ (R04198, EC 1.17.1.8). Catalysed by 4-hydroxy-tetrahydrodipicolinate reductase: Coch_1812. Alternatively: 2,3,4,5-Tetrahydrodipicolinate + NADP+ + H2O <=> (2S,4S)-4-Hydroxy-2,3,4,5-tetrahydrodipicolinate + NADPH + H+ (R04199, EC 1.17.1.8). Catalysed by 4-hydroxy-tetrahydrodipicolinate reductase: Coch_1812.
5. 2,3,4,5-Tetrahydrodipicolinate => N-Succinyl-2-L-amino-6-oxoheptanedioate. Succinyl-CoA + 2,3,4,5-Tetrahydrodipicolinate + H2O <=> CoA + N-Succinyl-2-L-amino-6-oxoheptanedioate (R04365, EC 2.3.1.117). Catalysed by 2,3,4,5-tetrahydropyridine-2,6-dicarboxylate N-succinyltransferase: Coch_1416.
6. N-Succinyl-2-L-amino-6-oxoheptanedioate => N-Succinyl-LL-2,6-diaminoheptanedioate. N-Succinyl-LL-2,6-diaminoheptanedioate + 2-Oxoglutarate <=> N-Succinyl-2-L-amino-6-oxoheptanedioate + L-Glutamate (R04475, EC 2.6.1.17). Catalysed by acetylornithine/N-succinyldiaminopimelate aminotransferase: Coch_0337.
7. N-Succinyl-LL-2,6-diaminoheptanedioate => LL-2,6-Diaminoheptanedioate. Reaction R02734.
8. LL-2,6-Diaminoheptanedioate <=> meso-2,6-Diaminoheptanedioate (R02735, EC 5.1.1.7). Catalysed by diaminopimelate epimerase: Coch_1614.
9. meso-2,6-Diaminoheptanedioate => L-Lysine. meso-2,6-Diaminoheptanedioate <=> L-Lysine + CO2 (R00451, EC 4.1.1.20). Catalysed by diaminopimelate decarboxylase: Coch_2136.

## Methionine biosynthesis, aspartate => homoserine => methionine (module M00017, partly present)
1. L-Aspartate => 4-Phospho-L-aspartate. Reaction R00480 (Coch_0283, Coch_0411), as in step 1 of module M00016.
2. 4-Phospho-L-aspartate => L-Aspartate 4-semialdehyde. Reaction R02291 (Coch_1863), as in step 2 of module M00016.
3. L-Aspartate 4-semialdehyde => L-Homoserine. L-Homoserine + NAD+ <=> L-Aspartate 4-semialdehyde + NADH + H+ (R01773, EC 1.1.1.3). Catalysed by bifunctional aspartokinase / homoserine dehydrogenase 1: Coch_0411. Alternatively: L-Homoserine + NADP+ <=> L-Aspartate 4-semialdehyde + NADPH + H+ (R01775, EC 1.1.1.3). Catalysed by bifunctional aspartokinase / homoserine dehydrogenase 1: Coch_0411.
4. L-Homoserine => O-Succinyl-L-homoserine. Succinyl-CoA + L-Homoserine <=> CoA + O-Succinyl-L-homoserine (R01777, EC 2.3.1.46). Catalysed by homoserine O-acetyltransferase/O-succinyltransferase: Coch_0409.
5. O-Succinyl-L-homoserine => L-Cystathionine. Reaction R03260.
6. From the product of step 3: L-Homoserine => O-Phospho-L-homoserine. Reaction R01771.
7. O-Phospho-L-homoserine => L-Cystathionine. Reaction R13363.
8. L-Cystathionine => L-Homocysteine. L-Cystathionine + H2O <=> L-Homocysteine + Ammonia + Pyruvate (R01286, EC 4.4.1.13). Catalysed by cysteine-S-conjugate beta-lyase: Coch_0087.
9. L-Homocysteine => L-Methionine. 5-Methyltetrahydropteroyltri-L-glutamate + L-Homocysteine <=> Tetrahydropteroyltri-L-glutamate + L-Methionine (R04405, EC 2.1.1.14). Catalysed by 5-methyltetrahydropteroyltriglutamate--homocysteine methyltransferase: Coch_1731.

## Shikimate pathway, phosphoenolpyruvate + erythrose-4P => chorismate (module M00022, partly present)
1. Phosphoenolpyruvate + D-Erythrose 4-phosphate => 2-Dehydro-3-deoxy-D-arabino-heptonate 7-phosphate. Reaction R01826.
2. 2-Dehydro-3-deoxy-D-arabino-heptonate 7-phosphate => 3-Dehydroquinate. 2-Dehydro-3-deoxy-D-arabino-heptonate 7-phosphate <=> 3-Dehydroquinate + Orthophosphate (R03083, EC 4.2.3.4). Catalysed by 3-dehydroquinate synthase: Coch_1585.
3. 3-Dehydroquinate => 3-Dehydroshikimate. 3-Dehydroquinate <=> 3-Dehydroshikimate + H2O (R03084, EC 4.2.1.10). Catalysed by 3-dehydroquinate dehydratase II: Coch_0067.
4. 3-Dehydroshikimate => Shikimate. Reaction R02413.
5. Shikimate => Shikimate 3-phosphate. ATP + Shikimate <=> ADP + Shikimate 3-phosphate (R02412, EC 2.7.1.71). Catalysed by shikimate kinase: Coch_1534.
6. Shikimate 3-phosphate => 5-O-(1-Carboxyvinyl)-3-phosphoshikimate. Phosphoenolpyruvate + Shikimate 3-phosphate <=> Orthophosphate + 5-O-(1-Carboxyvinyl)-3-phosphoshikimate (R03460, EC 2.5.1.19). Catalysed by 3-phosphoshikimate 1-carboxyvinyltransferase: Coch_1480.
7. 5-O-(1-Carboxyvinyl)-3-phosphoshikimate => Chorismate. 5-O-(1-Carboxyvinyl)-3-phosphoshikimate <=> Chorismate + Orthophosphate (R01714, EC 4.2.3.5). Catalysed by chorismate synthase: Coch_2149.

## Cysteine biosynthesis, methionine => cysteine (module M00609, partly present)
1. L-Methionine => S-Adenosyl-L-methionine. Orthophosphate + Diphosphate + S-Adenosyl-L-methionine <=> ATP + L-Methionine + H2O (R00177, EC 2.5.1.6). Catalysed by S-adenosylmethionine synthetase: Coch_0271.
2. S-Adenosyl-L-methionine => S-Adenosyl-L-homocysteine. Reaction R10404.
3. S-Adenosyl-L-homocysteine => S-Ribosyl-L-homocysteine. S-Adenosyl-L-homocysteine + H2O <=> S-Ribosyl-L-homocysteine + Adenine (R00194, EC 3.2.2.9). Catalysed by adenosylhomocysteine nucleosidase: Coch_2188.
4. S-Ribosyl-L-homocysteine => L-Homocysteine. S-Ribosyl-L-homocysteine <=> (S)-4,5-Dihydroxypentane-2,3-dione + L-Homocysteine (R01291, EC 4.4.1.21). Catalysed by S-ribosylhomocysteine lyase: Coch_1216.
5. L-Homocysteine => L-Cystathionine. Reaction R10305.
6. L-Cystathionine => L-Cysteine. L-Cystathionine + H2O <=> L-Cysteine + Ammonia + 2-Oxobutanoate (R01001, EC 4.4.1.1). Catalysed by cystathionine gamma-lyase / homocysteine desulfhydrase: Coch_1685.

## Phenylalanine biosynthesis, chorismate => phenylpyruvate => phenylalanine (module M00024, partly present)
1. Chorismate <=> Prephenate (R01715, EC 5.4.99.5). Catalysed by chorismate mutase: Coch_0228.
2. Prephenate => Phenylpyruvate. Prephenate <=> Phenylpyruvate + H2O + CO2 (R01373, EC 4.2.1.51). Catalysed by prephenate dehydratase: Coch_1056.
3. Phenylpyruvate => L-Phenylalanine. Reaction R00694.

## Formaldehyde assimilation, ribulose monophosphate pathway (module M00345, partly present)
1. D-Ribulose 5-phosphate + Formaldehyde <=> D-arabino-Hex-3-ulose 6-phosphate. Reaction R05338.
2. D-arabino-Hex-3-ulose 6-phosphate <=> D-Fructose 6-phosphate. Reaction R05339.
3. D-Fructose 6-phosphate <=> D-Fructose 1,6-bisphosphate. ATP + D-Fructose 6-phosphate <=> ADP + D-Fructose 1,6-bisphosphate (R00756, EC 2.7.1.11). Catalysed by 6-phosphofructokinase 1: Coch_1624.
4. D-Fructose 1,6-bisphosphate <=> D-Glyceraldehyde 3-phosphate. D-Fructose 1,6-bisphosphate <=> Glycerone phosphate + D-Glyceraldehyde 3-phosphate (R01068, EC 4.1.2.13). Catalysed by fructose-bisphosphate aldolase, class I: Coch_1087; fructose-bisphosphate aldolase, class II: Coch_0110.

## Further reactions
- 3-Methyl-2-oxobutanoic acid <=> L-Valine. L-Valine + 2-Oxoglutarate <=> 3-Methyl-2-oxobutanoic acid + L-Glutamate (R01214, EC 2.6.1.42). Catalysed by branched-chain amino acid aminotransferase: Coch_1601.
- (S)-3-Methyl-2-oxopentanoic acid <=> L-Isoleucine. L-Isoleucine + 2-Oxoglutarate <=> (S)-3-Methyl-2-oxopentanoic acid + L-Glutamate (R02199, EC 2.6.1.42). Catalysed by branched-chain amino acid aminotransferase: Coch_1601.
- N-Acetyl-L-glutamate 5-semialdehyde => N-Acetylornithine. N-Acetylornithine + 2-Oxoglutarate <=> N-Acetyl-L-glutamate 5-semialdehyde + L-Glutamate (R02283, EC 2.6.1.11). Catalysed by acetylornithine/N-succinyldiaminopimelate aminotransferase: Coch_0337.
- L-Threonine => 2-Oxobutanoate. L-Threonine <=> 2-Oxobutanoate + Ammonia (R00996, EC 4.3.1.19). Catalysed by threonine dehydratase: Coch_0944.
- 3-Phosphonooxypyruvate <=> O-Phospho-L-serine. O-Phospho-L-serine + 2-Oxoglutarate <=> 3-Phosphonooxypyruvate + L-Glutamate (R04173, EC 2.6.1.52). Catalysed by phosphoserine aminotransferase: Coch_1962.
- Prephenate => 3-(4-Hydroxyphenyl)pyruvate. Prephenate + NAD+ <=> 3-(4-Hydroxyphenyl)pyruvate + CO2 + NADH + H+ (R01728, EC 1.3.1.12). Catalysed by prephenate dehydrogenase: Coch_1429.
- L-Arogenate => L-Phenylalanine. L-Arogenate <=> L-Phenylalanine + H2O + CO2 (R00691, EC 4.2.1.51). Catalysed by prephenate dehydratase: Coch_1056.
- L-Serine + L-Homocysteine => L-Cystathionine. L-Serine + L-Homocysteine <=> L-Cystathionine + H2O (R01290, EC 4.2.1.22). Catalysed by cystathionine beta-synthase: Coch_1829.
- D-Ribose 5-phosphate => 5-Phospho-alpha-D-ribose 1-diphosphate. ATP + D-Ribose 5-phosphate <=> AMP + 5-Phospho-alpha-D-ribose 1-diphosphate (R01049, EC 2.7.6.1). Catalysed by ribose-phosphate pyrophosphokinase: Coch_1817.
- L-Aspartate => L-Asparagine. ATP + L-Aspartate + Ammonia <=> AMP + Diphosphate + L-Asparagine (R00483, EC 6.3.1.1). Catalysed by aspartate--ammonia ligase: Coch_1703.
- L-Glutamate => L-Glutamine. ATP + L-Glutamate + Ammonia <=> ADP + Orthophosphate + L-Glutamine (R00253, EC 6.3.1.2). Catalysed by glutamine synthetase: Coch_0960.
- L-Threonine <=> Glycine. L-Threonine <=> Glycine + Acetaldehyde (R00751, EC 4.1.2.48). Catalysed by threonine aldolase: Coch_0102.
- Glycine <=> L-Serine. 5,10-Methylenetetrahydrofolate + Glycine + H2O <=> Tetrahydrofolate + L-Serine (R00945, EC 2.1.2.1). Catalysed by glycine hydroxymethyltransferase: Coch_1617.
- L-Serine => Pyruvate. L-Serine <=> Pyruvate + Ammonia (R00220, EC 4.3.1.17, 4.3.1.19). Catalysed by L-serine dehydratase: Coch_2109; threonine dehydratase: Coch_0944.
- O-Phospho-L-serine => L-Cysteine. O-Phospho-L-serine + Hydrogen sulfide <=> L-Cysteine + Orthophosphate (R07274, EC 2.5.1.47). Catalysed by cysteine synthase: Coch_1822.
- L-Leucine <=> 4-Methyl-2-oxopentanoate. L-Leucine + 2-Oxoglutarate <=> 4-Methyl-2-oxopentanoate + L-Glutamate (R01090, EC 2.6.1.42). Catalysed by branched-chain amino acid aminotransferase: Coch_1601.

## Modules complete in this genome
- Cysteine biosynthesis, serine => cysteine (M00021)
- Citrate cycle, first carbon oxidation, oxaloacetate => 2-oxoglutarate (M00010)
- Glycolysis, core module involving three-carbon compounds (M00002)
- PRPP biosynthesis, ribose-5P => PRPP (M00005)
- Pentose phosphate pathway, non-oxidative phase, fructose-6P => ribose-5P (M00007)
